One subsystem of Path2Models BMID000000140406, a genome-scale metabolic model of Micavibrio aeruginosavorus (strain ARL-13): 13 reactions and 17 genes.
The model assigns no subsystems; reactions are grouped by the KEGG pathway of their KEGG reaction, so a group may be only a fragment of its pathway. Arrows are two-way because the pipeline did not curate directions.

reaction | equation | compartment | EC | gene rule | PMID
D-fructose-1,6-bisphosphate D-glyceraldehyde-3-phosphate-lyase (glycerone-phosphate-forming) | D-fructofuranose 1,6-bisphosphate(4-) <=> D-glyceraldehyde 3-phosphate + glycerone phosphate | intracellular | 4.1.2.13 | MICA_1161 or MetaCyc_GJBW_1160_MONOMER | -
D-glyceraldehyde-3-phosphate aldose-ketose-isomerase | glycerone phosphate <=> D-glyceraldehyde 3-phosphate | intracellular | 5.3.1.1 | MICA_1315 or MetaCyc_GJBW_1314_MONOMER | -
D-Fructose 1-phosphate D-glyceraldehyde-3-phosphate-lyase | D-glyceraldehyde + glycerone phosphate <=> D-fructofuranose 1-phosphate(2-) | intracellular | 4.1.2.13 | MICA_1161 or MetaCyc_GJBW_1160_MONOMER | -
ATP:D-fructose-1-phosphate 6-phosphotransferase | H(+) + D-fructofuranose 1,6-bisphosphate(4-) + ADP <=> ATP + D-fructofuranose 1-phosphate(2-) | intracellular | 2.7.1.56 | MetaCyc_GJBW_969_MONOMER | -
ATP:D-fructose-6-phosphate 1-phosphotransferase | H(+) + D-fructofuranose 1,6-bisphosphate(4-) + ADP <=> ATP + beta-D-fructofuranose 6-phosphate(2-) | intracellular | 2.7.1.11 | MICA_969 or MICA_1037 or MetaCyc_GJBW_969_MONOMER | -
D-Fructose-1,6-bisphosphate 1-phosphohydrolase | H2O + D-fructofuranose 1,6-bisphosphate(4-) <=> beta-D-fructofuranose 6-phosphate(2-) + phosphate | intracellular | 3.1.3.11 | MICA_1037 or MICA_969 or MetaCyc_GJBW_1037_MONOMER | -
ATP:D-fructose 6-phosphotransferase | H(+) + ADP + beta-D-fructofuranose 6-phosphate(2-) <=> beta-D-fructofuranose + ATP | intracellular | 2.7.1.1, 2.7.1.4 | MICA_1966 | -
D-mannose-6-phosphate aldose-ketose-isomerase | beta-D-fructofuranose 6-phosphate(2-) <=> D-mannopyranose 6-phosphate(2-) | intracellular | 5.3.1.8 | MICA_807 or MetaCyc_GJBW_807_MONOMER | -
D-mannose 6-phosphate 1,6-phosphomutase | alpha-D-mannose 1-phosphate(2-) <=> D-mannopyranose 6-phosphate(2-) | intracellular | 5.4.2.8 | MICA_714 or MetaCyc_GJBW_714_MONOMER | -
diphosphate:D-fructose-6-phosphate 1-phosphotransferase | H(+) + D-fructofuranose 1,6-bisphosphate(4-) + phosphate <=> diphosphate(3-) + beta-D-fructofuranose 6-phosphate(2-) | intracellular | 2.7.1.90 | MICA_1037 or MICA_969 | -
GTP:alpha-D-mannose-1-phosphate guanylyltransferase | H(+) + GTP + alpha-D-mannose 1-phosphate(2-) <=> diphosphate(3-) + GDP-alpha-D-mannose | intracellular | 2.7.7.13 | - | -
GDP-mannose 4,6-hydro-lyase (GDP-4-dehydro-6-deoxy-D-mannose-forming) | H2O + GDP-4-dehydro-6-deoxy-alpha-D-mannose(2-) <=> GDP-alpha-D-mannose | intracellular | 4.2.1.47 | MICA_491 or MetaCyc_GJBW_491_MONOMER | -
GDP-L-fucose:NADP+ 4-oxidoreductase (3,5-epimerizing) | H(+) + GDP-4-dehydro-6-deoxy-alpha-D-mannose(2-) + NADPH <=> GDP-beta-L-fucose(2-) + NADP(+) | intracellular | 1.1.1.271 | MICA_492 or MetaCyc_GJBW_492_MONOMER | -

Subsystem: Fructose and mannose metabolism